AGORA2 Escherichia coli PCN033: Transport, periplasmatic (part 1 of 6)
Organism: Escherichia coli PCN033
1139 reactions.

1. 1,5-Diaminopentane diffusion extracellular to periplasm (15DAPtex)
   1,5-Diaminopentane [extracellular space] ⇌ 1,5-Diaminopentane [periplasm]

2. Lysine/Cadaverine antiporter, periplasmatic (CADVtpp)
   1,5-Diaminopentane [cytosol] + proton [periplasm] + L-lysine [periplasm] ⇌ 1,5-Diaminopentane [periplasm] + proton [cytosol] + L-lysine [cytosol]

3. L-lysine reversible transport via proton symport, periplasmatic (LYSt2rpp)
   proton [periplasm] + L-lysine [periplasm] ⇌ proton [cytosol] + L-lysine [cytosol]

4. L-lysine transport out via proton antiport (cytoplasm to extracellular), periplasmatic (LYSt3pp)
   proton [periplasm] + L-lysine [cytosol] → proton [cytosol] + L-lysine [periplasm]

5. L-lysine diffusion extracellular to periplasm (LYS_Ltex)
   L-lysine [extracellular space] ⇌ L-lysine [periplasm]

6. 1,5-Diaminopentane (cadaverine) export, periplasmatic (15DAPtpp)
   1,5-Diaminopentane [cytosol] → 1,5-Diaminopentane [periplasm]

7. 1-hydroxy S-ibuprofen-glucuronide diffusion extracellular to periplasm (1HIBUPGLU_Stex)
   1-hydroxy S-ibuprofen-glucuronide [extracellular space] ⇌ 1-hydroxy S-ibuprofen-glucuronide [periplasm]

8. Glucuronate transport in via proton symport (in),1-hydroxy S-ibuprofen-glucuronide, periplasmatic (1HIBUPGLU_St2pp)
   1-hydroxy S-ibuprofen-glucuronide [periplasm] + proton [periplasm] → 1-hydroxy S-ibuprofen-glucuronide [cytosol] + proton [cytosol]

9. beta-glucuronidase reaction product export,1-hydroxy S-ibuprofen, periplasmatic (1HIBUP_Stepp)
   1-hydroxy S-ibuprofen [cytosol] → 1-hydroxy S-ibuprofen [periplasm]

10. 1-hydroxy S-ibuprofen diffusion extracellular to periplasm (1HIBUP_Stex)
   1-hydroxy S-ibuprofen [extracellular space] ⇌ 1-hydroxy S-ibuprofen [periplasm]

11. 1-OH-midazolam-glucuronide diffusion extracellular to periplasm (1HMDGLUCtex)
   1-OH-midazolam-glucuronide [extracellular space] ⇌ 1-OH-midazolam-glucuronide [periplasm]

12. Glucuronate transport in via proton symport 1-OH-midazolam-glucuronide, periplasmatic (1HMDGLUCt2pp)
   1-OH-midazolam-glucuronide [periplasm] + proton [periplasm] → 1-OH-midazolam-glucuronide [cytosol] + proton [cytosol]

13. beta-glucuronidase reaction product export 1-OH-midazolam, periplasmatic (1OHMDZtepp)
   1-OH-midazolam [cytosol] → 1-OH-midazolam [periplasm]

14. 1-OH-midazolam diffusion extracellular to periplasm (1OHMDZtex)
   1-OH-midazolam [extracellular space] ⇌ 1-OH-midazolam [periplasm]

15. 2-Dehydro-3-deoxy-D-gluconate diffusion extracellular to periplasm (2DDGLCNtex)
   2-Dehydro-3-deoxy-D-gluconate [extracellular space] ⇌ 2-Dehydro-3-deoxy-D-gluconate [periplasm]

16. 2-dehydro-3-deoxy-D-gluconate transport via proton symport, reversible, periplasmatic (DDGLCNt2rpp)
   2-Dehydro-3-deoxy-D-gluconate [periplasm] + proton [periplasm] ⇌ 2-Dehydro-3-deoxy-D-gluconate [cytosol] + proton [cytosol]

17. 2-Demethylmenaquinone 8 diffusion extracellular to periplasm (2DMMQ8tex)
   2-Demethylmenaquinone 8 [extracellular space] ⇌ 2-Demethylmenaquinone 8 [periplasm]

18. 2-Demethylmenaquinone 8 uptake via ABC transporter, periplasmatic (2DMMQ8abcpp)
   2-Demethylmenaquinone 8 [periplasm] + ATP [cytosol] + Water [cytosol] → 2-Demethylmenaquinone 8 [cytosol] + ADP [cytosol] + proton [cytosol] + hydrogenphosphate [cytosol]

19. 2-hydroxy-atorvastatin-acyl-glucuronide diffusion extracellular to periplasm (2HATVACIDGLUCtex)
   2-hydroxy-atorvastatin-acyl-glucuronide [extracellular space] ⇌ 2-hydroxy-atorvastatin-acyl-glucuronide [periplasm]

20. Glucuronate transport in via proton symport 2-hydroxy-atorvastatin-acyl-glucuronide, periplasmatic (2HATVACIDGLUCt2pp)
   2-hydroxy-atorvastatin-acyl-glucuronide [periplasm] + proton [periplasm] → 2-hydroxy-atorvastatin-acyl-glucuronide [cytosol] + proton [cytosol]

21. beta-glucuronidase reaction product export 2-hydroxy-atorvastatin-acid / ortho-hydroxy-atorvastatin acid, periplasmatic (2HATVACIDtepp)
   2-hydroxy-atorvastatin-acid / ortho-hydroxy-atorvastatin acid [cytosol] → 2-hydroxy-atorvastatin-acid / ortho-hydroxy-atorvastatin acid [periplasm]

22. 2-hydroxy-atorvastatin-acid / ortho-hydroxy-atorvastatin acid diffusion extracellular to periplasm (2HATVACIDtex)
   2-hydroxy-atorvastatin-acid / ortho-hydroxy-atorvastatin acid [extracellular space] ⇌ 2-hydroxy-atorvastatin-acid / ortho-hydroxy-atorvastatin acid [periplasm]

23. 2-hydroxy-atorvastatin-lactone-glucuronide diffusion extracellular to periplasm (2HATVLACGLUCtex)
   2-hydroxy-atorvastatin-lactone-glucuronide [extracellular space] ⇌ 2-hydroxy-atorvastatin-lactone-glucuronide [periplasm]

24. Glucuronate transport in via proton symport 2-hydroxy-atorvastatin-lactone-glucuronide, periplasmatic (2HATVLACGLUCt2pp)
   2-hydroxy-atorvastatin-lactone-glucuronide [periplasm] + proton [periplasm] → 2-hydroxy-atorvastatin-lactone-glucuronide [cytosol] + proton [cytosol]

25. beta-glucuronidase reaction product export 2-hydroxy-atorvastatin-lactone / ortho-hydroxy-atorvastatin lactone, periplasmatic (2HATVLACtepp)
   2-hydroxy-atorvastatin-lactone / ortho-hydroxy-atorvastatin lactone [cytosol] → 2-hydroxy-atorvastatin-lactone / ortho-hydroxy-atorvastatin lactone [periplasm]

26. 2-hydroxy-atorvastatin-lactone / ortho-hydroxy-atorvastatin lactone diffusion extracellular to periplasm (2HATVLACtex)
   2-hydroxy-atorvastatin-lactone / ortho-hydroxy-atorvastatin lactone [extracellular space] ⇌ 2-hydroxy-atorvastatin-lactone / ortho-hydroxy-atorvastatin lactone [periplasm]

27. 2-hydroxy S-ibuprofen-glucuronide diffusion extracellular to periplasm (2HIBUPGLU_Stex)
   2-hydroxy S-ibuprofen-glucuronide [extracellular space] ⇌ 2-hydroxy S-ibuprofen-glucuronide [periplasm]

28. Glucuronate transport in via proton symport (in),2-hydroxy S-ibuprofen-glucuronide, periplasmatic (2HIBUPGLU_St2pp)
   2-hydroxy S-ibuprofen-glucuronide [periplasm] + proton [periplasm] → 2-hydroxy S-ibuprofen-glucuronide [cytosol] + proton [cytosol]

29. beta-glucuronidase reaction product export,2-hydroxy-S-ibuprofen, periplasmatic (2HIBUP_Stepp)
   2-hydroxy-S-ibuprofen [cytosol] → 2-hydroxy-S-ibuprofen [periplasm]

30. 2-hydroxy-S-ibuprofen diffusion extracellular to periplasm (2HIBUP_Stex)
   2-hydroxy-S-ibuprofen [extracellular space] ⇌ 2-hydroxy-S-ibuprofen [periplasm]

31. 2-Oxobutanoate diffusion extracellular to periplasm (2OBUTtex)
   2-Oxobutanoate [extracellular space] ⇌ 2-Oxobutanoate [periplasm]

32. 2-Oxobutanoate transport via proton symport, reversible, periplasmatic (2OBUTt2rpp)
   2-Oxobutanoate [periplasm] + proton [periplasm] ⇌ 2-Oxobutanoate [cytosol] + proton [cytosol]

33. 2-Hydroxy Carbamazepine Glucuronide diffusion extracellular to periplasm (2OH_CBZ_GLCtex)
   2-Hydroxy Carbamazepine Glucuronide [extracellular space] ⇌ 2-Hydroxy Carbamazepine Glucuronide [periplasm]

34. Glucuronate transport in via proton symport 2-Hydroxy Carbamazepine Glucuronide, periplasmatic (2OH_CBZ_GLCt2pp)
   2-Hydroxy Carbamazepine Glucuronide [periplasm] + proton [periplasm] → 2-Hydroxy Carbamazepine Glucuronide [cytosol] + proton [cytosol]

35. beta-glucuronidase reaction product export 2-Hydroxycarbamazepine, periplasmatic (2OH_CBZtepp)
   2-Hydroxycarbamazepine [cytosol] → 2-Hydroxycarbamazepine [periplasm]

36. 2-Hydroxycarbamazepine diffusion extracellular to periplasm (2OH_CBZtex)
   2-Hydroxycarbamazepine [extracellular space] ⇌ 2-Hydroxycarbamazepine [periplasm]

37. 2-Hydroxymetronidazole Glucuronide diffusion extracellular to periplasm (2OH_MTZ_GLCtex)
   2-Hydroxymetronidazole Glucuronide [extracellular space] ⇌ 2-Hydroxymetronidazole Glucuronide [periplasm]

38. Glucuronate transport in via proton symport 2-Hydroxymetronidazole Glucuronide, periplasmatic (2OH_MTZ_GLCt2pp)
   2-Hydroxymetronidazole Glucuronide [periplasm] + proton [periplasm] → 2-Hydroxymetronidazole Glucuronide [cytosol] + proton [cytosol]

39. beta-glucuronidase reaction product export 2-Hydroxymetronidazole, periplasmatic (2OH_MTZtepp)
   2-Hydroxymetronidazole [cytosol] → 2-Hydroxymetronidazole [periplasm]

40. 2-Hydroxymetronidazole diffusion extracellular to periplasm (2OH_MTZtex)
   2-Hydroxymetronidazole [extracellular space] ⇌ 2-Hydroxymetronidazole [periplasm]

41. (3,4-dihydroxyphenyl)acetate diffusion extracellular to periplasm (34DHPHAtex)
   (3,4-dihydroxyphenyl)acetate [extracellular space] ⇌ (3,4-dihydroxyphenyl)acetate [periplasm]

42. (3,4-dihydroxyphenyl)acetate transport in via proton symport reversible, periplasmatic (34DHPHAt2rpp)
   (3,4-dihydroxyphenyl)acetate [periplasm] + proton [periplasm] ⇌ (3,4-dihydroxyphenyl)acetate [cytosol] + proton [cytosol]

43. L-dopa diffusion extracellular to periplasm (34DHPHEtex)
   L-dopa [extracellular space] ⇌ L-dopa [periplasm]

44. L-Dopa/Dopamine antiport, periplasmatic (DOPA34DHPHEtpp)
   L-dopa [periplasm] + Dopamine [cytosol] ⇌ L-dopa [cytosol] + Dopamine [periplasm]

45. Dopamine diffusion extracellular to periplasm (DOPAtex)
   Dopamine [extracellular space] ⇌ Dopamine [periplasm]

46. 3-hydroxy S-ibuprofen-glucuronide diffusion extracellular to periplasm (3HIBUPGLU_Stex)
   3-hydroxy S-ibuprofen-glucuronide [extracellular space] ⇌ 3-hydroxy S-ibuprofen-glucuronide [periplasm]

47. Glucuronate transport in via proton symport (in),3-hydroxy S-ibuprofen-glucuronide, periplasmatic (3HIBUPGLU_St2pp)
   3-hydroxy S-ibuprofen-glucuronide [periplasm] + proton [periplasm] → 3-hydroxy S-ibuprofen-glucuronide [cytosol] + proton [cytosol]

48. beta-glucuronidase reaction product export,3-hydroxy S-ibuprofen, periplasmatic (3HIBUP_Stepp)
   3-hydroxy S-ibuprofen [cytosol] → 3-hydroxy S-ibuprofen [periplasm]

49. 3-hydroxy S-ibuprofen diffusion extracellular to periplasm (3HIBUP_Stex)
   3-hydroxy S-ibuprofen [extracellular space] ⇌ 3-hydroxy S-ibuprofen [periplasm]

50. 3-Hydroxyphenylacetate diffusion extracellular to periplasm (3HPHACtex)
   3-Hydroxyphenylacetate [extracellular space] ⇌ 3-Hydroxyphenylacetate [periplasm]

51. 3-Hydroxyphenylacetate transport in via proton symport reversible, periplasmatic (33HPHACt2rpp)
   3-Hydroxyphenylacetate [periplasm] + proton [periplasm] ⇌ 3-Hydroxyphenylacetate [cytosol] + proton [cytosol]

52. beta-glucuronidase reaction product export 3-methoxy-acetaminophen, periplasmatic (3MEACMPtepp)
   3-methoxy-acetaminophen [cytosol] → 3-methoxy-acetaminophen [periplasm]

53. 3-methoxy-acetaminophen diffusion extracellular to periplasm (3MEACMPtex)
   3-methoxy-acetaminophen [extracellular space] ⇌ 3-methoxy-acetaminophen [periplasm]

54. 3-Hydroxy Carbamazepine Glucuronide diffusion extracellular to periplasm (3OH_CBZ_GLCtex)
   3-Hydroxy Carbamazepine Glucuronide [extracellular space] ⇌ 3-Hydroxy Carbamazepine Glucuronide [periplasm]

55. Glucuronate transport in via proton symport 3-Hydroxy Carbamazepine Glucuronide, periplasmatic (3OH_CBZ_GLCt2pp)
   3-Hydroxy Carbamazepine Glucuronide [periplasm] + proton [periplasm] → 3-Hydroxy Carbamazepine Glucuronide [cytosol] + proton [cytosol]

56. beta-glucuronidase reaction product export 3-Hydroxycarbamazepine, periplasmatic (3OH_CBZtepp)
   3-Hydroxycarbamazepine [cytosol] → 3-Hydroxycarbamazepine [periplasm]

57. 3-Hydroxycarbamazepine diffusion extracellular to periplasm (3OH_CBZtex)
   3-Hydroxycarbamazepine [extracellular space] ⇌ 3-Hydroxycarbamazepine [periplasm]

58. 3-Hydroxydesloratadine Glucuronide diffusion extracellular to periplasm (3OH_DLOR_GLCtex)
   3-Hydroxydesloratadine Glucuronide [extracellular space] ⇌ 3-Hydroxydesloratadine Glucuronide [periplasm]

59. Glucuronate transport in via proton symport 3-Hydroxydesloratadine Glucuronide, periplasmatic (3OH_DLOR_GLCt2pp)
   3-Hydroxydesloratadine Glucuronide [periplasm] + proton [periplasm] → 3-Hydroxydesloratadine Glucuronide [cytosol] + proton [cytosol]

60. beta-glucuronidase reaction product export 3-Hydroxydesloratadine, periplasmatic (3OH_DLORtepp)
   3-Hydroxydesloratadine [cytosol] → 3-Hydroxydesloratadine [periplasm]

61. 3-Hydroxydesloratadine diffusion extracellular to periplasm (3OH_DLORtex)
   3-Hydroxydesloratadine [extracellular space] ⇌ 3-Hydroxydesloratadine [periplasm]

62. 3-Hydroxy N-Desethylamiodarone Glucuronide (3-Hydroxy_MDEA_Glc) (M15) diffusion extracellular to periplasm (3OH_MDEA_GLCtex)
   3-Hydroxy N-Desethylamiodarone Glucuronide (3-Hydroxy_MDEA_Glc) (M15) [extracellular space] ⇌ 3-Hydroxy N-Desethylamiodarone Glucuronide (3-Hydroxy_MDEA_Glc) (M15) [periplasm]

63. Glucuronate transport in via proton symport 3-Hydroxy N-Desethylamiodarone Glucuronide (3-Hydroxy_MDEA_Glc) (M15), periplasmatic (3OH_MDEA_GLCt2pp)
   3-Hydroxy N-Desethylamiodarone Glucuronide (3-Hydroxy_MDEA_Glc) (M15) [periplasm] + proton [periplasm] → 3-Hydroxy N-Desethylamiodarone Glucuronide (3-Hydroxy_MDEA_Glc) (M15) [cytosol] + proton [cytosol]

64. beta-glucuronidase reaction product export 3-Hydroxy N-Desethylamiodarone (3-Hydroxy_MDEA) (M8), periplasmatic (3OH_MDEAtepp)
   3-Hydroxy N-Desethylamiodarone (3-Hydroxy_MDEA) (M8) [cytosol] → 3-Hydroxy N-Desethylamiodarone (3-Hydroxy_MDEA) (M8) [periplasm]

65. 3-Hydroxy N-Desethylamiodarone (3-Hydroxy_MDEA) (M8) diffusion extracellular to periplasm (3OH_MDEAtex)
   3-Hydroxy N-Desethylamiodarone (3-Hydroxy_MDEA) (M8) [extracellular space] ⇌ 3-Hydroxy N-Desethylamiodarone (3-Hydroxy_MDEA) (M8) [periplasm]

66. 3-Hydroxymorphinan O-Glucuronide diffusion extracellular to periplasm (3OH_MXN_GLCtex)
   3-Hydroxymorphinan O-Glucuronide [extracellular space] ⇌ 3-Hydroxymorphinan O-Glucuronide [periplasm]

67. Glucuronate transport in via proton symport 3-Hydroxymorphinan O-Glucuronide, periplasmatic (3OH_MXN_GLCt2pp)
   3-Hydroxymorphinan O-Glucuronide [periplasm] + proton [periplasm] → 3-Hydroxymorphinan O-Glucuronide [cytosol] + proton [cytosol]

68. beta-glucuronidase reaction product export 3-Hydroxymorphinan, periplasmatic (3OH_MXNtepp)
   3-Hydroxymorphinan [cytosol] → 3-Hydroxymorphinan [periplasm]

69. 3-Hydroxymorphinan diffusion extracellular to periplasm (3OH_MXNtex)
   3-Hydroxymorphinan [extracellular space] ⇌ 3-Hydroxymorphinan [periplasm]

70. 4-Aminobutanoate diffusion extracellular to periplasm (4ABUTtex)
   4-Aminobutanoate [extracellular space] ⇌ 4-Aminobutanoate [periplasm]

71. 4-aminobutyrate reversible transport in via proton symport, irreversible, periplasmatic (ABUTt2pp)
   4-Aminobutanoate [periplasm] + proton [periplasm] → 4-Aminobutanoate [cytosol] + proton [cytosol]

72. 4-aminobutyrate/glutamate antiport, periplasmatic (GLUABUTt7pp)
   4-Aminobutanoate [cytosol] + L-glutamate [periplasm] ⇌ 4-Aminobutanoate [periplasm] + L-glutamate [cytosol]

73. 4-Aminobenzoate diffusion extracellular to periplasm (4ABZtex)
   4-Aminobenzoate [extracellular space] ⇌ 4-Aminobenzoate [periplasm]

74. 4-aminobenzoic acid transport via proton symport, periplasmatic (4ABZt2pp)
   4-Aminobenzoate [periplasm] + proton [periplasm] → 4-Aminobenzoate [cytosol] + proton [cytosol]

75. 4-Dehydroxytempol 1-O-Glucuronide diffusion extracellular to periplasm (4DH_TPNO_1GLCtex)
   4-Dehydroxytempol 1-O-Glucuronide [extracellular space] ⇌ 4-Dehydroxytempol 1-O-Glucuronide [periplasm]

76. Glucuronate transport in via proton symport 4-Dehydroxytempol 1-O-Glucuronide, periplasmatic (4DH_TPNO_1GLCt2pp)
   4-Dehydroxytempol 1-O-Glucuronide [periplasm] + proton [periplasm] → 4-Dehydroxytempol 1-O-Glucuronide [cytosol] + proton [cytosol]

77. beta-glucuronidase reaction product export 4-Dehydroxytempol, periplasmatic (4DH_TPNOtepp)
   4-Dehydroxytempol [cytosol] → 4-Dehydroxytempol [periplasm]

78. 4-Dehydroxytempol diffusion extracellular to periplasm (4DH_TPNOtex)
   4-Dehydroxytempol [extracellular space] ⇌ 4-Dehydroxytempol [periplasm]

79. 4-OH-midazolam-glucuronide diffusion extracellular to periplasm (4HMDGLUCtex)
   4-OH-midazolam-glucuronide [extracellular space] ⇌ 4-OH-midazolam-glucuronide [periplasm]

80. Glucuronate transport in via proton symport 4-OH-midazolam-glucuronide, periplasmatic (4HMDGLUCt2pp)
   4-OH-midazolam-glucuronide [periplasm] + proton [periplasm] → 4-OH-midazolam-glucuronide [cytosol] + proton [cytosol]

81. beta-glucuronidase reaction product export 4-OH-midazolam, periplasmatic (4OHMDZtepp)
   4-OH-midazolam [cytosol] → 4-OH-midazolam [periplasm]

82. 4-OH-midazolam diffusion extracellular to periplasm (4OHMDZtex)
   4-OH-midazolam [extracellular space] ⇌ 4-OH-midazolam [periplasm]

83. 4-Hydroxydiclofenac Glucuronide diffusion extracellular to periplasm (4OH_DCF_GLCtex)
   4-Hydroxydiclofenac Glucuronide [extracellular space] ⇌ 4-Hydroxydiclofenac Glucuronide [periplasm]

84. Glucuronate transport in via proton symport 4-Hydroxydiclofenac Glucuronide, periplasmatic (4OH_DCF_GLCt2pp)
   4-Hydroxydiclofenac Glucuronide [periplasm] + proton [periplasm] → 4-Hydroxydiclofenac Glucuronide [cytosol] + proton [cytosol]

85. beta-glucuronidase reaction product export 4-Hydroxydiclofenac, periplasmatic (4OH_DCFtepp)
   4-Hydroxydiclofenac [cytosol] → 4-Hydroxydiclofenac [periplasm]

86. 4-Hydroxydiclofenac diffusion extracellular to periplasm (4OH_DCFtex)
   4-Hydroxydiclofenac [extracellular space] ⇌ 4-Hydroxydiclofenac [periplasm]

87. 4-Hydroxybenzyl Ketoprofen Glucuronide diffusion extracellular to periplasm (4OH_KP_GLCtex)
   4-Hydroxybenzyl Ketoprofen Glucuronide [extracellular space] ⇌ 4-Hydroxybenzyl Ketoprofen Glucuronide [periplasm]

88. Glucuronate transport in via proton symport 4-Hydroxybenzyl Ketoprofen Glucuronide, periplasmatic (4OH_KP_GLCt2pp)
   4-Hydroxybenzyl Ketoprofen Glucuronide [periplasm] + proton [periplasm] → 4-Hydroxybenzyl Ketoprofen Glucuronide [cytosol] + proton [cytosol]

89. beta-glucuronidase reaction product export 4-Hydroxybenzyl Ketoprofen, periplasmatic (4OH_KPtepp)
   4-Hydroxybenzyl Ketoprofen [cytosol] → 4-Hydroxybenzyl Ketoprofen [periplasm]

90. 4-Hydroxybenzyl Ketoprofen diffusion extracellular to periplasm (4OH_KPtex)
   4-Hydroxybenzyl Ketoprofen [extracellular space] ⇌ 4-Hydroxybenzyl Ketoprofen [periplasm]

91. 4-Hydroxy Levamisole Glucuronide diffusion extracellular to periplasm (4OH_LEVOLE_GLCtex)
   4-Hydroxy Levamisole Glucuronide [extracellular space] ⇌ 4-Hydroxy Levamisole Glucuronide [periplasm]

92. Glucuronate transport in via proton symport 4-Hydroxy Levamisole Glucuronide, periplasmatic (4OH_LEVOLE_GLCt2pp)
   4-Hydroxy Levamisole Glucuronide [periplasm] + proton [periplasm] → 4-Hydroxy Levamisole Glucuronide [cytosol] + proton [cytosol]

93. beta-glucuronidase reaction product export 4-Hydroxy Levamisole (M1), periplasmatic (4OH_LEVOLEtepp)
   4-Hydroxy Levamisole (M1) [cytosol] → 4-Hydroxy Levamisole (M1) [periplasm]

94. 4-Hydroxy Levamisole (M1) diffusion extracellular to periplasm (4OH_LEVOLEtex)
   4-Hydroxy Levamisole (M1) [extracellular space] ⇌ 4-Hydroxy Levamisole (M1) [periplasm]

95. 4-Hydroxymethamphetamine Glucuronide diffusion extracellular to periplasm (4OH_METH_GLCtex)
   4-Hydroxymethamphetamine Glucuronide [extracellular space] ⇌ 4-Hydroxymethamphetamine Glucuronide [periplasm]

96. Glucuronate transport in via proton symport 4-Hydroxymethamphetamine Glucuronide, periplasmatic (4OH_METH_GLCt2pp)
   4-Hydroxymethamphetamine Glucuronide [periplasm] + proton [periplasm] → 4-Hydroxymethamphetamine Glucuronide [cytosol] + proton [cytosol]

97. beta-glucuronidase reaction product export 4-Hydroxymethamphetamine, periplasmatic (4OH_METHtepp)
   4-Hydroxymethamphetamine [cytosol] → 4-Hydroxymethamphetamine [periplasm]

98. 4-Hydroxymethamphetamine diffusion extracellular to periplasm (4OH_METHtex)
   4-Hydroxymethamphetamine [extracellular space] ⇌ 4-Hydroxymethamphetamine [periplasm]

99. 4-Hydroxypropranolol Glucuronide diffusion extracellular to periplasm (4OH_PROPL_GLCtex)
   4-Hydroxypropranolol Glucuronide [extracellular space] ⇌ 4-Hydroxypropranolol Glucuronide [periplasm]

100. Glucuronate transport in via proton symport 4-Hydroxypropranolol Glucuronide, periplasmatic (4OH_PROPL_GLCt2pp)
   4-Hydroxypropranolol Glucuronide [periplasm] + proton [periplasm] → 4-Hydroxypropranolol Glucuronide [cytosol] + proton [cytosol]

101. beta-glucuronidase reaction product export 4-Hydroxypropanolol, periplasmatic (4OH_PROPLtepp)
   4-Hydroxypropanolol [cytosol] → 4-Hydroxypropanolol [periplasm]

102. 4-Hydroxypropanolol diffusion extracellular to periplasm (4OH_PROPLtex)
   4-Hydroxypropanolol [extracellular space] ⇌ 4-Hydroxypropanolol [periplasm]

103. 4-Hydroxy Triazolam Glucuronide diffusion extracellular to periplasm (4OH_TRZ_GLCtex)
   4-Hydroxy Triazolam Glucuronide [extracellular space] ⇌ 4-Hydroxy Triazolam Glucuronide [periplasm]

104. Glucuronate transport in via proton symport 4-Hydroxy Triazolam Glucuronide, periplasmatic (4OH_TRZ_GLCt2pp)
   4-Hydroxy Triazolam Glucuronide [periplasm] + proton [periplasm] → 4-Hydroxy Triazolam Glucuronide [cytosol] + proton [cytosol]

105. beta-glucuronidase reaction product export 4-Hydroxytriazolam, periplasmatic (4OH_TRZtepp)
   4-Hydroxytriazolam [cytosol] → 4-Hydroxytriazolam [periplasm]

106. 4-Hydroxytriazolam diffusion extracellular to periplasm (4OH_TRZtex)
   4-Hydroxytriazolam [extracellular space] ⇌ 4-Hydroxytriazolam [periplasm]

107. 4-Hydroxyvoriconazole Glucuronide diffusion extracellular to periplasm (4OH_VCZ_GLCtex)
   4-Hydroxyvoriconazole Glucuronide [extracellular space] ⇌ 4-Hydroxyvoriconazole Glucuronide [periplasm]

108. Glucuronate transport in via proton symport 4-Hydroxyvoriconazole Glucuronide, periplasmatic (4OH_VCZ_GLCt2pp)
   4-Hydroxyvoriconazole Glucuronide [periplasm] + proton [periplasm] → 4-Hydroxyvoriconazole Glucuronide [cytosol] + proton [cytosol]

109. beta-glucuronidase reaction product export 4-Hydroxyvoriconazole, periplasmatic (4OH_VCZtepp)
   4-Hydroxyvoriconazole [cytosol] → 4-Hydroxyvoriconazole [periplasm]

110. 4-Hydroxyvoriconazole diffusion extracellular to periplasm (4OH_VCZtex)
   4-Hydroxyvoriconazole [extracellular space] ⇌ 4-Hydroxyvoriconazole [periplasm]

111. 5-aminosalicylic acid (Mesalamine) diffusion extracellular to periplasm (5ASAtex)
   5-Aminosalicylic Acid (Mesalamine) [extracellular space] ⇌ 5-Aminosalicylic Acid (Mesalamine) [periplasm]

112. 5-aminosalicylic acid permease, periplasmatic (5ASAppp)
   5-Aminosalicylic Acid (Mesalamine) [periplasm] ⇌ 5-Aminosalicylic Acid (Mesalamine) [cytosol]

113. 5-Fluorouracil diffusion extracellular to periplasm (5FURAtex)
   5-Fluorouracil [extracellular space] ⇌ 5-Fluorouracil [periplasm]

114. 5-Fluorouracil transport via Faciliated Diffusion, periplasmatic (5FURAtpp)
   5-Fluorouracil [periplasm] ⇌ 5-Fluorouracil [cytosol]

115. 5-Methyltetrahydrofolate diffusion extracellular to periplasm (5MTHFtex)
   5-Methyltetrahydrofolate [extracellular space] ⇌ 5-Methyltetrahydrofolate [periplasm]

116. 5-hydroxy-fluvastatin-glucuronide diffusion extracellular to periplasm (5OHFVSGLUtex)
   5-hydroxy-fluvastatin-glucuronide [extracellular space] ⇌ 5-hydroxy-fluvastatin-glucuronide [periplasm]

117. Glucuronate transport in via proton symport 5-hydroxy-fluvastatin-glucuronide, periplasmatic (5OHFVSGLUt2pp)
   5-hydroxy-fluvastatin-glucuronide [periplasm] + proton [periplasm] → 5-hydroxy-fluvastatin-glucuronide [cytosol] + proton [cytosol]

118. beta-glucuronidase reaction product export 5-hydroxy-fluvastatin, periplasmatic (5OHFVStepp)
   5-hydroxy-fluvastatin [cytosol] → 5-hydroxy-fluvastatin [periplasm]

119. 5-hydroxy-fluvastatin diffusion extracellular to periplasm (5OHFVStex)
   5-hydroxy-fluvastatin [extracellular space] ⇌ 5-hydroxy-fluvastatin [periplasm]

120. 5-Hydroxy-Sulfapyridine-O-Glucuronide diffusion extracellular to periplasm (5OH_SULFP_GLCtex)
   5-Hydroxy-Sulfapyridine-O-Glucuronide [extracellular space] ⇌ 5-Hydroxy-Sulfapyridine-O-Glucuronide [periplasm]

121. Glucuronate transport in via proton symport 5-Hydroxy-Sulfapyridine-O-Glucuronide, periplasmatic (5OH_SULFP_GLCt2pp)
   5-Hydroxy-Sulfapyridine-O-Glucuronide [periplasm] + proton [periplasm] → 5-Hydroxy-Sulfapyridine-O-Glucuronide [cytosol] + proton [cytosol]

122. beta-glucuronidase reaction product export 5-Hydroxy-Sulfapyridine, periplasmatic (5OH_SULFPtepp)
   5-Hydroxy-Sulfapyridine [cytosol] → 5-Hydroxy-Sulfapyridine [periplasm]

123. 5-Hydroxy-Sulfapyridine diffusion extracellular to periplasm (5OH_SULFPtex)
   5-Hydroxy-Sulfapyridine [extracellular space] ⇌ 5-Hydroxy-Sulfapyridine [periplasm]

124. 6-beta-OH-gliclazide-glucuronide diffusion extracellular to periplasm (6BHGLZGLCtex)
   6-beta-OH-gliclazide-glucuronide [extracellular space] ⇌ 6-beta-OH-gliclazide-glucuronide [periplasm]

125. Glucuronate transport in via proton symport 6-beta-OH-gliclazide-glucuronide, periplasmatic (6BHGLZGLCt2pp)
   6-beta-OH-gliclazide-glucuronide [periplasm] + proton [periplasm] → 6-beta-OH-gliclazide-glucuronide [cytosol] + proton [cytosol]

126. beta-glucuronidase reaction product export 6-beta-OH-gliclazide, periplasmatic (6BHGLZtepp)
   6-beta-OH-gliclazide [cytosol] → 6-beta-OH-gliclazide [periplasm]

127. 6-beta-OH-gliclazide diffusion extracellular to periplasm (6BHGLZtex)
   6-beta-OH-gliclazide [extracellular space] ⇌ 6-beta-OH-gliclazide [periplasm]

128. 6-hydroxy-fluvastatin-glucuronide diffusion extracellular to periplasm (6OHFVSGLUtex)
   6-hydroxy-fluvastatin-glucuronide [extracellular space] ⇌ 6-hydroxy-fluvastatin-glucuronide [periplasm]

129. Glucuronate transport in via proton symport 6-hydroxy-fluvastatin-glucuronide, periplasmatic (6OHFVSGLUt2pp)
   6-hydroxy-fluvastatin-glucuronide [periplasm] + proton [periplasm] → 6-hydroxy-fluvastatin-glucuronide [cytosol] + proton [cytosol]

130. beta-glucuronidase reaction product export 6-hydroxy-fluvastatin, periplasmatic (6OHFVStepp)
   6-hydroxy-fluvastatin [cytosol] → 6-hydroxy-fluvastatin [periplasm]

131. 6-hydroxy-fluvastatin diffusion extracellular to periplasm (6OHFVStex)
   6-hydroxy-fluvastatin [extracellular space] ⇌ 6-hydroxy-fluvastatin [periplasm]

132. 7-Aminoclonazepam diffusion extracellular to periplasm (7A_CZPtex)
   7-Aminoclonazepam [extracellular space] ⇌ 7-Aminoclonazepam [periplasm]

133. 7-beta-OH-gliclazide-glucuronide diffusion extracellular to periplasm (7BHGLZGLCtex)
   7-beta-OH-gliclazide-glucuronide [extracellular space] ⇌ 7-beta-OH-gliclazide-glucuronide [periplasm]

134. Glucuronate transport in via proton symport (in),7-beta-OH-gliclazide-glucuronide, periplasmatic (7BHGLZGLCt2pp)
   7-beta-OH-gliclazide-glucuronide [periplasm] + proton [periplasm] → 7-beta-OH-gliclazide-glucuronide [cytosol] + proton [cytosol]

135. beta-glucuronidase reaction product export,7-beta-OH-gliclazide, periplasmatic (7BHGLZtepp)
   7-beta-OH-gliclazide [cytosol] → 7-beta-OH-gliclazide [periplasm]

136. 7-beta-OH-gliclazide diffusion extracellular to periplasm (7BHGLZtex)
   7-beta-OH-gliclazide [extracellular space] ⇌ 7-beta-OH-gliclazide [periplasm]

137. 7-Dehydrochenodeoxycholate diffusion extracellular to periplasm (7DHCDCHOLtex)
   7-Dehydrochenodeoxycholate [extracellular space] ⇌ 7-Dehydrochenodeoxycholate [periplasm]

138. 3alpha,12alpha-Dihydroxy-7-oxo-5beta-cholanate diffusion extracellular to periplasm (7OCHOLATEtex)
   3alpha,12alpha-Dihydroxy-7-oxo-5beta-cholanate [extracellular space] ⇌ 3alpha,12alpha-Dihydroxy-7-oxo-5beta-cholanate [periplasm]

139. Bile acid transport, 7-Dehydrocholate, periplasmatic (BIACt4pp)
   3alpha,12alpha-Dihydroxy-7-oxo-5beta-cholanate [periplasm] + proton [periplasm] ⇌ 3alpha,12alpha-Dihydroxy-7-oxo-5beta-cholanate [cytosol] + proton [cytosol]

140. 7-hydroxy-Efavirenz Glucuronide diffusion extracellular to periplasm (7OH_EFV_GLCtex)
   7-hydroxy-Efavirenz Glucuronide [extracellular space] ⇌ 7-hydroxy-Efavirenz Glucuronide [periplasm]

141. Glucuronate transport in via proton symport 7-hydroxy-Efavirenz Glucuronide, periplasmatic (7OH_EFV_GLCt2pp)
   7-hydroxy-Efavirenz Glucuronide [periplasm] + proton [periplasm] → 7-hydroxy-Efavirenz Glucuronide [cytosol] + proton [cytosol]

142. beta-glucuronidase reaction product export 7-hydroxy-Efavirenz, periplasmatic (7OH_EFVtepp)
   7-hydroxy-Efavirenz [cytosol] → 7-hydroxy-Efavirenz [periplasm]

143. 7-hydroxy-Efavirenz diffusion extracellular to periplasm (7OH_EFVtex)
   7-hydroxy-Efavirenz [extracellular space] ⇌ 7-hydroxy-Efavirenz [periplasm]

144. 8,14-Dihydroxyefavirenz Glucuronide diffusion extracellular to periplasm (814DIOH_EFV_GLCtex)
   8,14-Dihydroxyefavirenz Glucuronide [extracellular space] ⇌ 8,14-Dihydroxyefavirenz Glucuronide [periplasm]

145. Glucuronate transport in via proton symport 8 14-Dihydroxyefavirenz Glucuronide, periplasmatic (814DIOH_EFV_GLCt2pp)
   8,14-Dihydroxyefavirenz Glucuronide [periplasm] + proton [periplasm] → 8,14-Dihydroxyefavirenz Glucuronide [cytosol] + proton [cytosol]

146. beta-glucuronidase reaction product export 8 14-Dihydroxyefavirenz, periplasmatic (814DIOH_EFVtepp)
   8,14-Dihydroxyefavirenz [cytosol] → 8,14-Dihydroxyefavirenz [periplasm]

147. 8,14-Dihydroxyefavirenz diffusion extracellular to periplasm (814DIOH_EFVtex)
   8,14-Dihydroxyefavirenz [extracellular space] ⇌ 8,14-Dihydroxyefavirenz [periplasm]

148. 8-hydroxy-Efavirenz Glucuronide diffusion extracellular to periplasm (8OH_EFV_GLCtex)
   8-hydroxy-Efavirenz Glucuronide [extracellular space] ⇌ 8-hydroxy-Efavirenz Glucuronide [periplasm]

149. Glucuronate transport in via proton symport 8-hydroxy-Efavirenz Glucuronide, periplasmatic (8OH_EFV_GLCt2pp)
   8-hydroxy-Efavirenz Glucuronide [periplasm] + proton [periplasm] → 8-hydroxy-Efavirenz Glucuronide [cytosol] + proton [cytosol]

150. beta-glucuronidase reaction product export 8-hydroxy-Efavirenz, periplasmatic (8OH_EFVtepp)
   8-hydroxy-Efavirenz [cytosol] → 8-hydroxy-Efavirenz [periplasm]

151. 8-hydroxy-Efavirenz diffusion extracellular to periplasm (8OH_EFVtex)
   8-hydroxy-Efavirenz [extracellular space] ⇌ 8-hydroxy-Efavirenz [periplasm]

152. N-Acetyl-5-Aminosalicylic Acid permease, periplasmatic (AC5ASAppp)
   N-Acetyl-5-Aminosalicylic Acid [cytosol] ⇌ N-Acetyl-5-Aminosalicylic Acid [periplasm]

153. N-Acetyl-5-Aminosalicylic Acid diffusion extracellular to periplasm (AC5ASAtex)
   N-Acetyl-5-Aminosalicylic Acid [extracellular space] ⇌ N-Acetyl-5-Aminosalicylic Acid [periplasm]

154. acetaldehyde diffusion extracellular to periplasm (ACALDtex)
   Acetaldehyde [extracellular space] ⇌ Acetaldehyde [periplasm]

155. Acetaldehyde Reversible Transport, periplasmatic (ACALDtpp)
   Acetaldehyde [periplasm] ⇌ Acetaldehyde [cytosol]

156. N-acetyl-D-glucosamine diffusion extracellular to periplasm (ACGAMtex)
   N-acetyl-D-glucosamine [extracellular space] ⇌ N-acetyl-D-glucosamine [periplasm]

157. N-Acetyl-D-glucosamine transport via PEP:Pyr PTS, periplasmatic (ACGAptspp)
   N-acetyl-D-glucosamine [periplasm] + Phosphoenolpyruvate [cytosol] → N-acetyl-D-glucosamine 6-phosphate(2-) [cytosol] + Pyruvate [cytosol]

158. N-Acetylisoniazid permease, periplasmatic (ACISNZDppp)
   N-Acetylisoniazid [cytosol] ⇌ N-Acetylisoniazid [periplasm]

159. N-Acetylisoniazid diffusion extracellular to periplasm (ACISNZDtex)
   N-Acetylisoniazid [extracellular space] ⇌ N-Acetylisoniazid [periplasm]

160. Acetaminophen glucuronide diffusion extracellular to periplasm (ACMPGLUtex)
   Acetaminophen glucuronide [extracellular space] ⇌ Acetaminophen glucuronide [periplasm]

161. Glucuronate transport in via proton symport Acetaminophen glucuronide, periplasmatic (ACMPGLUt2pp)
   Acetaminophen glucuronide [periplasm] + proton [periplasm] → Acetaminophen glucuronide [cytosol] + proton [cytosol]

162. Acetaminophen Glucuronide diffusion extracellular to periplasm (ACMP_GLCtex)
   Acetaminophen Glucuronide [extracellular space] ⇌ Acetaminophen Glucuronide [periplasm]

163. Glucuronate transport in via proton symport Acetaminophen Glucuronide, periplasmatic (ACMP_GLCt2pp)
   Acetaminophen Glucuronide [periplasm] + proton [periplasm] → Acetaminophen Glucuronide [cytosol] + proton [cytosol]

164. beta-glucuronidase reaction product export Acetaminophen, periplasmatic (ACMPtepp)
   acetaminophen/ paracetamol [cytosol] → acetaminophen/ paracetamol [periplasm]

165. acetaminophen/ paracetamol diffusion extracellular to periplasm (ACMPtex)
   acetaminophen/ paracetamol [extracellular space] ⇌ acetaminophen/ paracetamol [periplasm]

166. Acetyl 4-Aminobenzoylglycine Glucuronide diffusion extracellular to periplasm (AC_AMN_B_GLY_GLCtex)
   Acetyl 4-Aminobenzoylglycine Glucuronide [extracellular space] ⇌ Acetyl 4-Aminobenzoylglycine Glucuronide [periplasm]

167. Glucuronate transport in via proton symport Acetyl 4-Aminobenzoylglycine Glucuronide, periplasmatic (AC_AMN_B_GLY_GLCt2pp)
   Acetyl 4-Aminobenzoylglycine Glucuronide [periplasm] + proton [periplasm] → Acetyl 4-Aminobenzoylglycine Glucuronide [cytosol] + proton [cytosol]

168. beta-glucuronidase reaction product export Acetyl 4-Aminobenzoylglycine, periplasmatic (AC_AMN_B_GLYtepp)
   Acetyl 4-Aminobenzoylglycine [cytosol] → Acetyl 4-Aminobenzoylglycine [periplasm]

169. Acetyl 4-Aminobenzoylglycine diffusion extracellular to periplasm (AC_AMN_B_GLYtex)
   Acetyl 4-Aminobenzoylglycine [extracellular space] ⇌ Acetyl 4-Aminobenzoylglycine [periplasm]

170. acetate diffusion extracellular to periplasm (ACtex)
   Acetate [extracellular space] ⇌ Acetate [periplasm]

171. acetate transporter, periplasmatic (ACtrpp)
   Acetate [periplasm] ⇌ Acetate [cytosol]

172. Adenosine diffusion extracellular to periplasm (ADNtex)
   Adenosine [extracellular space] ⇌ Adenosine [periplasm]

173. Adenosine Transport Cnt3, periplasmatic (ADNCNT3tcpp)
   Adenosine [periplasm] + proton [periplasm] ⇌ Adenosine [cytosol] + proton [cytosol]

174. Adenosylcobalamin diffusion extracellular to periplasm (ADOCBLtex)
   Adenosylcobalamin [extracellular space] ⇌ Adenosylcobalamin [periplasm]

175. Adenosylcobalamin transport via ABC system, periplasmatic (ADOCBLabcpp)
   Adenosylcobalamin [periplasm] + ATP [cytosol] + Water [cytosol] → Adenosylcobalamin [cytosol] + ADP [cytosol] + proton [cytosol] + hydrogenphosphate [cytosol]

176. Release of B12 by SIMPle Diffusion, periplasmatic (CBLTDepp)
   Adenosylcobalamin [cytosol] → Adenosylcobalamin [periplasm]